AGORA2 Streptococcus pneumoniae 7879 04: genome-scale metabolic model of Streptococcus pneumoniae 7879 04 (version 2.01)
AGORA2 reconstructs the metabolism of human-associated microbes: drafts from KBase/ModelSEED refined with the DEMETER pipeline (Heinken et al. 2023, PMID 36658342).

The model has 1093 reactions, 949 metabolites and 605 genes. Metabolites by compartment: cytosol 806, extracellular space 143.

Subsystems (reactions, genes):
- Exchange/demand reaction: 157, 105
- Transport, extracellular: 141, 111
- Glycerophospholipid metabolism: 121, 14
- Fatty acid synthesis: 92, 3
- Nucleotide interconversion: 53, 24
- Cell wall biosynthesis: 52, 20
- Glycolysis/gluconeogenesis: 30, 27
- Folate metabolism: 23, 17
- Valine, leucine, and isoleucine metabolism: 22, 12
- Pyrimidine synthesis: 22, 15
- Ubiquinone and other terpenoid-quinone biosynthesis: 21, 0
- Methionine and cysteine metabolism: 18, 19
- Peptide metabolism: 18, 2
- Pentose phosphate pathway: 18, 17
- Pyruvate metabolism: 15, 15
- Starch and sucrose metabolism: 15, 6
- Arginine and proline metabolism: 14, 10
- Aminosugar metabolism: 14, 16
- Vitamin B12 metabolism: 11, 1
- Purine synthesis: 11, 10
- Vitamin B2 metabolism: 11, 9
- Glycine, serine, alanine, and threonine metabolism: 11, 8
- Phenylalanine metabolism: 11, 12
- NAD metabolism: 10, 8
- Galactose metabolism: 9, 12
- CoA synthesis: 9, 9
- Terpenoid backbone biosynthesis: 9, 1
- Thiamine metabolism: 9, 12
- Lysine metabolism: 8, 7
- Tryptophan metabolism: 8, 10
- Plant polysaccharide degradation: 8, 1
- Purine catabolism: 7, 6
- Alanine and aspartate metabolism: 7, 8
- Heme synthesis: 7, 2
- Pyrimidine catabolism: 7, 7
- Fructose and mannose metabolism: 7, 7
- Pentose and glucuronate interconversions: 6, 4
- Glutamate metabolism: 6, 5
- Glutathione metabolism: 5, 3
- Drug metabolism: 5, 3
- Squalene and cholesterol synthesis: 5, 5
- Vitamin B6 metabolism: 4, 4
- Butanoate metabolism: 4, 6
- Nucleotide salvage pathway: 4, 4
- Reactions with no subsystem: 4, 4
- Urea cycle: 4, 2
- Tetrahydrobiopterin metabolism: 3, 2
- Cholesterol metabolism: 3, 2
- Hyaluronan metabolism: 3, 0
- Inositol phosphate metabolism: 3, 1
- Tyrosine metabolism: 3, 4
- Fatty acid oxidation: 2, 3
- Citric acid cycle: 2, 0
- Nucleotide sugar metabolism: 2, 2
- Lipopolysaccharide biosynthesis: 2, 2
- tRNA Charging: 2, 1
- Propanoate metabolism: 2, 3
- ROS detoxification: 2, 2
- Benzoate degradation: 1, 1
- Ascorbate and aldarate metabolism: 1, 1
- Biotin metabolism: 1, 3
- Miscellaneous: 1, 1
- Biosynthesis of siderophore group nonribosomal peptides: 1, 1
- Glyoxylate and dicarboxylate metabolism: 1, 1
- Oxidative phosphorylation: 1, 1
- Others: 1, 2
- Sulfur metabolism: 1, 2
- Methane metabolism: 1, 0
- Unassigned: 1, 3